# Carbon metabolism - Sugiyamaella lignohabitans
KEGG pathway slb01200
Organism: Sugiyamaella lignohabitans (Eukaryotes > Fungi > Ascomycetes > Dipodascomycetes)
Derived from the reference map by orthology, which does not show that the pathway is active here.
Class: Pathway map

[Pentose phosphate pathway (Pentose phosphate cycle) (module M00004, complete in this genome)]
1. beta-D-Glucose 6-phosphate => D-Glucono-1,5-lactone 6-phosphate. beta-D-Glucose 6-phosphate + NADP+ <=> D-Glucono-1,5-lactone 6-phosphate + NADPH + H+ (R02736, EC 1.1.1.363, 1.1.1.49). Catalysed by glucose-6-phosphate 1-dehydrogenase: ZWF1 (AWJ20_1891). Alternatively: beta-D-Glucose 6-phosphate + NAD+ <=> D-Glucono-1,5-lactone 6-phosphate + NADH + H+ (R10907, EC 1.1.1.363). Catalysed by glucose-6-phosphate 1-dehydrogenase: ZWF1.
2. D-Glucono-1,5-lactone 6-phosphate => 6-Phospho-D-gluconate. D-Glucono-1,5-lactone 6-phosphate + H2O <=> 6-Phospho-D-gluconate (R02035, EC 3.1.1.31). Catalysed by 6-phosphogluconolactonase: SOL1 (AWJ20_1041).
3. 6-Phospho-D-gluconate => D-Ribulose 5-phosphate. 6-Phospho-D-gluconate + NADP+ <=> D-Ribulose 5-phosphate + CO2 + NADPH + H+ (R01528, EC 1.1.1.44). Catalysed by 6-phosphogluconate dehydrogenase: GND2 (AWJ20_3676). Alternatively: 6-Phospho-D-gluconate + NAD+ <=> D-Ribulose 5-phosphate + CO2 + NADH + H+ (R10221, EC 1.1.1.343). Catalysed by 6-phosphogluconate dehydrogenase: GND2.
4. D-Ribulose 5-phosphate <=> D-Xylulose 5-phosphate (R01529, EC 5.1.3.1). Catalysed by ribulose-phosphate 3-epimerase: RPE1 (AWJ20_1538).
5. From the product of step 3: D-Ribulose 5-phosphate <=> D-Ribose 5-phosphate. D-Ribose 5-phosphate <=> D-Ribulose 5-phosphate (R01056, EC 5.3.1.6). Catalysed by ribose 5-phosphate isomerase A: RKI1 (AWJ20_3737); ribose 5-phosphate isomerase B: AWJ20_2309.
6. D-Ribose 5-phosphate + D-Xylulose 5-phosphate <=> Sedoheptulose 7-phosphate + D-Glyceraldehyde 3-phosphate. Sedoheptulose 7-phosphate + D-Glyceraldehyde 3-phosphate <=> D-Ribose 5-phosphate + D-Xylulose 5-phosphate (R01641, EC 2.2.1.1). Catalysed by transketolase: TKL1 (AWJ20_3020).
7. Sedoheptulose 7-phosphate + D-Glyceraldehyde 3-phosphate <=> D-Erythrose 4-phosphate + D-Fructose 6-phosphate (R08575, EC 2.2.1.2). Catalysed by transaldolase: NQM1 (AWJ20_1207).
8. D-Erythrose 4-phosphate + D-Xylulose 5-phosphate <=> D-Fructose 6-phosphate + D-Glyceraldehyde 3-phosphate. D-Fructose 6-phosphate + D-Glyceraldehyde 3-phosphate <=> D-Erythrose 4-phosphate + D-Xylulose 5-phosphate (R01067, EC 2.2.1.1). Catalysed by transketolase: TKL1.
9. D-Fructose 6-phosphate <=> alpha-D-Glucose 6-phosphate. alpha-D-Glucose 6-phosphate <=> D-Fructose 6-phosphate (R13199, EC 5.3.1.9). Catalysed by glucose-6-phosphate isomerase: PGI1 (AWJ20_119).
10. alpha-D-Glucose 6-phosphate <=> beta-D-Glucose 6-phosphate (R02739, EC 5.3.1.9). Catalysed by glucose-6-phosphate isomerase: PGI1.

[Glycolysis (Embden-Meyerhof pathway), glucose => pyruvate (module M00001, complete in this genome)]
1. alpha-D-Glucose => alpha-D-Glucose 6-phosphate. ATP + alpha-D-Glucose <=> ADP + alpha-D-Glucose 6-phosphate (R01786, EC 2.7.1.1). Catalysed by hexokinase: HXK2 (AWJ20_2590), GLK1 (AWJ20_361), HXK2 (AWJ20_4024).
2. alpha-D-Glucose 6-phosphate <=> D-Fructose 6-phosphate. Reaction R13199 (PGI1), as in step 9 of module M00004.
3. D-Fructose 6-phosphate => D-Fructose 1,6-bisphosphate. ATP + D-Fructose 6-phosphate <=> ADP + D-Fructose 1,6-bisphosphate (R00756, EC 2.7.1.11). Catalysed by 6-phosphofructokinase 1: PFK2 (AWJ20_1386).
4. D-Fructose 1,6-bisphosphate <=> Glycerone phosphate + D-Glyceraldehyde 3-phosphate (R01068, EC 4.1.2.13). Catalysed by fructose-bisphosphate aldolase, class II: AWJ20_2856, FBA1 (AWJ20_3601).
5. Glycerone phosphate <=> D-Glyceraldehyde 3-phosphate. D-Glyceraldehyde 3-phosphate <=> Glycerone phosphate (R01015, EC 5.3.1.1). Catalysed by triosephosphate isomerase (TIM): TPI1 (AWJ20_781).
6. D-Glyceraldehyde 3-phosphate <=> 3-Phospho-D-glyceroyl phosphate. D-Glyceraldehyde 3-phosphate + Orthophosphate + NAD+ <=> 3-Phospho-D-glyceroyl phosphate + NADH + H+ (R01061, EC 1.2.1.12). Catalysed by glyceraldehyde 3-phosphate dehydrogenase (phosphorylating): TDH3 (AWJ20_2606), TDH1 (AWJ20_3419).
7. 3-Phospho-D-glyceroyl phosphate <=> 3-Phospho-D-glycerate. ATP + 3-Phospho-D-glycerate <=> ADP + 3-Phospho-D-glyceroyl phosphate (R01512, EC 2.7.2.3). Catalysed by phosphoglycerate kinase: PGK1 (AWJ20_4625).
8. 3-Phospho-D-glycerate <=> 2-Phospho-D-glycerate. 2-Phospho-D-glycerate <=> 3-Phospho-D-glycerate (R01518, EC 5.4.2.11). Catalysed by 2,3-bisphosphoglycerate-dependent phosphoglycerate mutase: GPM1 (AWJ20_3815).
9. 2-Phospho-D-glycerate <=> Phosphoenolpyruvate. 2-Phospho-D-glycerate <=> Phosphoenolpyruvate + H2O (R00658, EC 4.2.1.11). Catalysed by enolase 1/2/3: ENO1 (AWJ20_1925).
10. Phosphoenolpyruvate => Pyruvate. ATP + Pyruvate <=> ADP + Phosphoenolpyruvate (R00200, EC 2.7.1.40). Catalysed by pyruvate kinase: CDC19 (AWJ20_2521).

[Malonate semialdehyde pathway, propanoyl-CoA => acetyl-CoA (module M00013, complete in this genome)]
1. Propanoyl-CoA => Propenoyl-CoA. Propanoyl-CoA + Oxygen <=> Propenoyl-CoA + Hydrogen peroxide (R12356, EC 1.3.3.6). Catalysed by acyl-CoA oxidase: POX1 (AWJ20_2391), POX1 (AWJ20_249), POX1 (AWJ20_3356).
2. Propenoyl-CoA => 3-Hydroxypropionyl-CoA. 3-Hydroxypropionyl-CoA <=> Propenoyl-CoA + H2O (R03045, EC 4.2.1.17, 4.2.1.-). Catalysed by enoyl-CoA hydratase: EHD3 (AWJ20_1054); multifunctional beta-oxidation protein: FOX2 (AWJ20_765).
3. 3-Hydroxypropionyl-CoA => 3-Hydroxypropanoate. 3-Hydroxypropanoate + CoA <=> 3-Hydroxypropionyl-CoA + H2O (R03158, EC 3.1.2.4). Catalysed by 3-hydroxyisobutyryl-CoA hydrolase: EHD3 (AWJ20_5037).
4. 3-Hydroxypropanoate => 3-Oxopropanoate. 3-Hydroxypropanoate + NAD+ <=> 3-Oxopropanoate + NADH + H+ (R01608, EC 1.1.1.59). Catalysed by 3-hydroxyisobutyrate/3-hydroxypropionate dehydrogenase: AWJ20_3507.
5. 3-Oxopropanoate => Acetyl-CoA. 3-Oxopropanoate + CoA + NAD+ <=> Acetyl-CoA + CO2 + NADH + H+ (R00705, EC 1.2.1.18, 1.2.1.27). Catalysed by malonate-semialdehyde dehydrogenase (acetylating) / methylmalonate-semialdehyde dehydrogenase: ALD4 (AWJ20_516). Alternatively: 3-Oxopropanoate + CoA + NADP+ <=> Acetyl-CoA + CO2 + NADPH + H+ (R00706, EC 1.2.1.18). Catalysed by malonate-semialdehyde dehydrogenase (acetylating) / methylmalonate-semialdehyde dehydrogenase: ALD4.

[Formaldehyde assimilation, xylulose monophosphate pathway (module M00344, complete in this genome)]
1. Formaldehyde => Glycerone. D-Xylulose 5-phosphate + Formaldehyde <=> D-Glyceraldehyde 3-phosphate + Glycerone (R01440, EC 2.2.1.3). Catalysed by dihydroxyacetone synthase: TKL1 (AWJ20_4479).
2. Glycerone => Glycerone phosphate. ATP + Glycerone <=> ADP + Glycerone phosphate (R01011, EC 2.7.1.29). Catalysed by triose/dihydroxyacetone kinase / FAD-AMP lyase (cyclizing): DAK1 (AWJ20_2310), DAK2 (AWJ20_3444).
3. Glycerone phosphate <=> D-Fructose 1,6-bisphosphate. Reaction R01068 (AWJ20_2856, FBA1), as in step 4 of module M00001.
4. D-Fructose 1,6-bisphosphate => D-Fructose 6-phosphate. D-Fructose 1,6-bisphosphate + H2O <=> D-Fructose 6-phosphate + Orthophosphate (R00762, EC 3.1.3.11). Catalysed by fructose-1,6-bisphosphatase I: FBP1 (AWJ20_3297).

[Citrate cycle, first carbon oxidation, oxaloacetate => 2-oxoglutarate (module M00010, complete in this genome)]
1. Oxaloacetate + Acetyl-CoA <=> Citrate. Citrate + CoA <=> Acetyl-CoA + H2O + Oxaloacetate (R00351, EC 2.3.3.1). Catalysed by citrate synthase: CIT1 (AWJ20_4116).
2. Citrate => Isocitrate. Citrate <=> cis-Aconitate + H2O (R01325, EC 4.2.1.3). Catalysed by aconitate hydratase: ACO1 (AWJ20_1455). Then: Isocitrate <=> cis-Aconitate + H2O (R01900, EC 4.2.1.3). Catalysed by aconitate hydratase: ACO1. Alternatively: Citrate <=> Isocitrate (R01324, EC 4.2.1.3). Catalysed by aconitate hydratase: ACO1.
3. Isocitrate => 2-Oxoglutarate. Isocitrate + NADP+ <=> Oxalosuccinate + NADPH + H+ (R01899, EC 1.1.1.42). Catalysed by isocitrate dehydrogenase: IDP2 (AWJ20_938). Then: Oxalosuccinate <=> 2-Oxoglutarate + CO2 (R00268, EC 1.1.1.42). Catalysed by isocitrate dehydrogenase: IDP2. Alternatively: Isocitrate + NADP+ <=> 2-Oxoglutarate + CO2 + NADPH + H+ (R00267, EC 1.1.1.42). Catalysed by isocitrate dehydrogenase: IDP2. Alternatively: Isocitrate + NAD+ <=> 2-Oxoglutarate + CO2 + NADH + H+ (R00709, EC 1.1.1.41). Catalysed by isocitrate dehydrogenase (NAD+): IDH1 (AWJ20_1546), IDH2 (AWJ20_2295).

[Glyoxylate cycle (module M00012, complete in this genome)]
1. Acetyl-CoA + Oxaloacetate <=> Citrate. Reaction R00351 (CIT1), as in step 1 of module M00010.
2. Citrate => cis-Aconitate. Reaction R01325 (ACO1), as in step 2 of module M00010.
3. cis-Aconitate => Isocitrate. Reaction R01900 (ACO1), as in step 2 of module M00010.
4. Isocitrate => Glyoxylate. Isocitrate <=> Succinate + Glyoxylate (R00479, EC 4.1.3.1). Catalysed by isocitrate/methylisocitrate lyase: ICL1 (AWJ20_4879), ICL2 (AWJ20_766).
5. Acetyl-CoA + Glyoxylate <=> (S)-Malate. (S)-Malate + CoA <=> Acetyl-CoA + H2O + Glyoxylate (R00472, EC 2.3.3.9). Catalysed by malate synthase: DAL7 (AWJ20_1673), MLS1 (AWJ20_4065).
6. (S)-Malate <=> Oxaloacetate. (S)-Malate + NAD+ <=> Oxaloacetate + NADH + H+ (R00342, EC 1.1.1.37). Catalysed by malate dehydrogenase: MDH1 (AWJ20_2901), MDH1 (AWJ20_411).

[Glycine cleavage system (module M00621, complete in this genome)]
1. Glycine + Lipoylprotein <=> [Protein]-S8-aminomethyldihydrolipoyllysine + CO2 (R03425, EC 1.4.4.2). Catalysed by glycine cleavage system P protein (glycine dehydrogenase): GCV2 (AWJ20_3858).
2. [Protein]-S8-aminomethyldihydrolipoyllysine + Tetrahydrofolate <=> Dihydrolipoylprotein + 5,10-Methylenetetrahydrofolate + Ammonia (R04125, EC 2.1.2.10). Catalysed by glycine cleavage system T protein (aminomethyltransferase): GCV1 (AWJ20_1586).
3. Dihydrolipoylprotein => Lipoylprotein. Dihydrolipoylprotein + NAD+ <=> Lipoylprotein + NADH + H+ (R03815, EC 1.8.1.4). Catalysed by dihydrolipoyl dehydrogenase: LPD1 (AWJ20_96).
4. From the substrate of step 2: Glycine + Tetrahydrofolate => Ammonia + 5,10-Methylenetetrahydrofolate. Glycine + Tetrahydrofolate + NAD+ <=> 5,10-Methylenetetrahydrofolate + Ammonia + CO2 + NADH + H+ (R01221, EC 1.4.1.27). Catalysed by glycine cleavage system P protein (glycine dehydrogenase): GCV2; dihydrolipoyl dehydrogenase: LPD1; glycine cleavage system T protein (aminomethyltransferase): GCV1; glycine cleavage system H protein: GCV3 (AWJ20_1101).

[Serine biosynthesis, glycerate-3P => serine (module M00020, complete in this genome)]
1. 3-Phospho-D-glycerate => 3-Phosphonooxypyruvate. 3-Phospho-D-glycerate + NAD+ <=> 3-Phosphonooxypyruvate + NADH + H+ (R01513, EC 1.1.1.95). Catalysed by D-3-phosphoglycerate dehydrogenase / 2-oxoglutarate reductase: SER33 (AWJ20_3411).
2. 3-Phosphonooxypyruvate => O-Phospho-L-serine. O-Phospho-L-serine + 2-Oxoglutarate <=> 3-Phosphonooxypyruvate + L-Glutamate (R04173, EC 2.6.1.52). Catalysed by phosphoserine aminotransferase: SER1 (AWJ20_4903).
3. O-Phospho-L-serine => L-Serine. O-Phospho-L-serine + H2O <=> L-Serine + Orthophosphate (R00582, EC 3.1.3.3). Catalysed by phosphoserine phosphatase: SER2 (AWJ20_3156).

[Citrate cycle (TCA cycle, Krebs cycle) (module M00009, partly present)]
1. Acetyl-CoA + Oxaloacetate <=> Citrate. Reaction R00351 (CIT1), as in step 1 of module M00010.
2. Citrate => Isocitrate. Reaction R01325 (ACO1), as in step 2 of module M00010. Then: Reaction R01900 (ACO1), as in step 2 of module M00010. Alternatively: Reaction R01324 (ACO1), as in step 2 of module M00010.
3. Isocitrate => 2-Oxoglutarate. Reaction R01899 (IDP2), as in step 3 of module M00010. Then: Reaction R00268 (IDP2), as in step 3 of module M00010. Alternatively: Reaction R00267 (IDP2), as in step 3 of module M00010. Alternatively: Reaction R00709 (IDH1, IDH2), as in step 3 of module M00010.
4. 2-Oxoglutarate + Enzyme N6-(lipoyl)lysine => [Dihydrolipoyllysine-residue succinyltransferase] S-succinyldihydrolipoyllysine. 2-Oxoglutarate + Thiamin diphosphate <=> 3-Carboxy-1-hydroxypropyl-ThPP + CO2 (R00621, EC 1.2.4.2). Catalysed by 2-oxoglutarate dehydrogenase E1 component: KGD1 (AWJ20_4971). Then: 3-Carboxy-1-hydroxypropyl-ThPP + Enzyme N6-(lipoyl)lysine <=> [Dihydrolipoyllysine-residue succinyltransferase] S-succinyldihydrolipoyllysine + Thiamin diphosphate (R03316, EC 1.2.4.2). Catalysed by 2-oxoglutarate dehydrogenase E1 component: KGD1. Alternatively: 2-Oxoglutarate + Enzyme N6-(lipoyl)lysine <=> [Dihydrolipoyllysine-residue succinyltransferase] S-succinyldihydrolipoyllysine + CO2 (R01700, EC 1.2.4.2). Catalysed by 2-oxoglutarate dehydrogenase E1 component: KGD1.
5. [Dihydrolipoyllysine-residue succinyltransferase] S-succinyldihydrolipoyllysine => Succinyl-CoA + Enzyme N6-(dihydrolipoyl)lysine. Succinyl-CoA + Enzyme N6-(dihydrolipoyl)lysine <=> CoA + [Dihydrolipoyllysine-residue succinyltransferase] S-succinyldihydrolipoyllysine (R02570, EC 2.3.1.61). Catalysed by 2-oxoglutarate dehydrogenase E2 component (dihydrolipoamide succinyltransferase): KGD2 (AWJ20_2345).
6. Enzyme N6-(dihydrolipoyl)lysine => Enzyme N6-(lipoyl)lysine. Enzyme N6-(dihydrolipoyl)lysine + NAD+ <=> Enzyme N6-(lipoyl)lysine + NADH + H+ (R07618, EC 1.8.1.4). Catalysed by dihydrolipoyl dehydrogenase: LPD1.
7. Succinyl-CoA <=> Succinate. GTP + Succinate + CoA <=> GDP + Orthophosphate + Succinyl-CoA (R00432, EC 6.2.1.4). Catalysed by succinyl-CoA synthetase alpha subunit: LSC1 (AWJ20_688); succinyl-CoA synthetase beta subunit: LSC2 (AWJ20_681). Alternatively: ITP + Succinate + CoA <=> IDP + Orthophosphate + Succinyl-CoA (R00727, EC 6.2.1.4). Catalysed by succinyl-CoA synthetase alpha subunit: LSC1; succinyl-CoA synthetase beta subunit: LSC2.
8. Succinate <=> Fumarate. Quinone + Succinate <=> Hydroquinone + Fumarate (R02164, EC 1.3.5.1). Catalysed by succinate dehydrogenase (ubiquinone) flavoprotein subunit: SDH1 (AWJ20_4699); succinate dehydrogenase (ubiquinone) iron-sulfur subunit: SDH2 (AWJ20_2469); succinate dehydrogenase (ubiquinone) membrane anchor subunit: SHH4 (AWJ20_1350).
9. Fumarate <=> (S)-Malate. (S)-Malate <=> Fumarate + H2O (R01082, EC 4.2.1.2). Catalysed by fumarate hydratase, class II: FUM1 (AWJ20_2859).
10. (S)-Malate <=> Oxaloacetate. Reaction R00342 (MDH1), as in step 6 of module M00012.

[Photorespiration (module M00532, partly present)]
1. D-Ribulose 1,5-bisphosphate => 2-Phosphoglycolate + 3-Phospho-D-glycerate. Reaction R03140. No gene is listed for this step.
2. 2-Phosphoglycolate => Glycolate. Reaction R01334. No gene is listed for this step.
3. Glycolate + Oxygen <=> Glyoxylate + Hydrogen peroxide (R00475, EC 1.1.3.15). Catalysed by (S)-2-hydroxy-acid oxidase: CYB2 (AWJ20_3369), CYB2 (AWJ20_4964).
4. Hydrogen peroxide => Oxygen. 2 Hydrogen peroxide <=> Oxygen + 2 H2O (R00009, EC 1.11.1.6). Catalysed by catalase: CTA1 (AWJ20_2598).
5. From the product of step 3: Glyoxylate + L-Glutamate => 2-Oxoglutarate + Glycine. Glycine + 2-Oxoglutarate <=> Glyoxylate + L-Glutamate (R00372, EC 2.6.1.44). Catalysed by alanine-glyoxylate transaminase / serine-glyoxylate transaminase / serine-pyruvate transaminase: AGX1 (AWJ20_5243).
* Alternative to step 5: Glyoxylate => Glycine. L-Alanine + Glyoxylate <=> Pyruvate + Glycine (R00369, EC 2.6.1.44). Catalysed by alanine-glyoxylate transaminase / serine-glyoxylate transaminase / serine-pyruvate transaminase: AGX1.
6. Glycine => L-Serine. 5,10-Methylenetetrahydrofolate + Glycine + H2O <=> Tetrahydrofolate + L-Serine (R00945, EC 2.1.2.1). Catalysed by glycine hydroxymethyltransferase: SHM1 (AWJ20_4267), SHM2 (AWJ20_4628).
7. L-Serine + Glyoxylate <=> Hydroxypyruvate + Glycine (R00588, EC 2.6.1.45). Catalysed by alanine-glyoxylate transaminase / serine-glyoxylate transaminase / serine-pyruvate transaminase: AGX1.
8. Hydroxypyruvate => D-Glycerate. Reaction R01388 or R01392. No gene is listed for this step.
9. D-Glycerate => 3-Phospho-D-glycerate. ATP + D-Glycerate <=> ADP + 3-Phospho-D-glycerate (R01514, EC 2.7.1.31). Catalysed by D-glycerate 3-kinase: TDA10 (AWJ20_4520).
10. From the product of step 7: Glycine => Ammonia. Reaction R01221 (GCV2, LPD1, GCV1, GCV3), as in step 4 of module M00621.

[C4-dicarboxylic acid cycle, phosphoenolpyruvate carboxykinase type (module M00170, partly present)]
1. Phosphoenolpyruvate => Oxaloacetate. Reaction R00345. No gene is listed for this step.
2. Oxaloacetate <=> L-Aspartate. L-Aspartate + 2-Oxoglutarate <=> Oxaloacetate + L-Glutamate (R00355, EC 2.6.1.1). Catalysed by aspartate aminotransferase, mitochondrial: AAT2 (AWJ20_5323).
3. L-Aspartate <=> Oxaloacetate. Reaction R00355 (AAT2), as in step 2 of module M00170.
4. Oxaloacetate => Phosphoenolpyruvate. ATP + Oxaloacetate <=> ADP + Phosphoenolpyruvate + CO2 (R00341, EC 4.1.1.49). Catalysed by phosphoenolpyruvate carboxykinase (ATP): PCK1 (AWJ20_729).

[Further reactions]
* Crotonoyl-CoA <=> (S)-3-Hydroxybutanoyl-CoA. (S)-3-Hydroxybutanoyl-CoA <=> Crotonoyl-CoA + H2O (R03026, EC 4.2.1.17). Catalysed by enoyl-CoA hydratase: EHD3.
* Acetoacetyl-CoA <=> Acetyl-CoA. 2 Acetyl-CoA <=> CoA + Acetoacetyl-CoA (R00238, EC 2.3.1.9). Catalysed by acetyl-CoA C-acetyltransferase: ERG10 (AWJ20_239), ERG10 (AWJ20_4994).
* D-Erythrose 4-phosphate + Glycerone phosphate => Sedoheptulose 1,7-bisphosphate. Sedoheptulose 1,7-bisphosphate <=> Glycerone phosphate + D-Erythrose 4-phosphate (R01829, EC 4.1.2.13). Catalysed by fructose-bisphosphate aldolase, class II: AWJ20_2856, FBA1.
* Pyruvate => Oxaloacetate. ATP + Pyruvate + HCO3- <=> ADP + Orthophosphate + Oxaloacetate (R00344, EC 6.4.1.1). Catalysed by pyruvate carboxylase: PYC2 (AWJ20_3031).
* Pyruvate <=> L-Alanine. L-Alanine + 2-Oxoglutarate <=> Pyruvate + L-Glutamate (R00258, EC 2.6.1.2). Catalysed by alanine transaminase: ALT1 (AWJ20_2327).
* Acetate => Acetyl-CoA. ATP + Acetate + CoA <=> AMP + Diphosphate + Acetyl-CoA (R00235, EC 6.2.1.1). Catalysed by acetyl-CoA synthetase: ACS2 (AWJ20_2627), ACS2 (AWJ20_3780).
* O-Acetyl-L-serine + Hydrogen sulfide => L-Cysteine. O-Acetyl-L-serine + Hydrogen sulfide <=> L-Cysteine + Acetate (R00897, EC 2.5.1.47). Catalysed by cysteine synthase: AWJ20_2137, AWJ20_4728; O-acetylhomoserine/O-acetylserine sulfhydrylase: MET17 (AWJ20_3064).
* D-Ribose 5-phosphate <=> 5-Phospho-alpha-D-ribose 1-diphosphate. ATP + D-Ribose 5-phosphate <=> AMP + 5-Phospho-alpha-D-ribose 1-diphosphate (R01049, EC 2.7.6.1). Catalysed by ribose-phosphate pyrophosphokinase: PRS5 (AWJ20_3503), PRS3 (AWJ20_355), PRS2 (AWJ20_3997), PRS1 (AWJ20_854).
* 2-Methylcitrate => (Z)-But-2-ene-1,2,3-tricarboxylate. 2-Methylcitrate <=> (Z)-But-2-ene-1,2,3-tricarboxylate + H2O (R04424, EC 4.2.1.79). Catalysed by 2-methylcitrate dehydratase: PDH1 (AWJ20_3510).
* Pyruvate => Acetyl-CoA. Pyruvate + CoA + NAD+ <=> Acetyl-CoA + CO2 + NADH + H+ (R00209, EC 1.2.1.104). Catalysed by pyruvate dehydrogenase E1 component subunit alpha: PDA1 (AWJ20_2478); pyruvate dehydrogenase E1 component subunit beta: PDB1 (AWJ20_1825); dihydrolipoyl dehydrogenase: LPD1; pyruvate dehydrogenase E2 component (dihydrolipoyllysine-residue acetyltransferase): LAT1 (AWJ20_3645).
* Butanoyl-CoA => Crotonoyl-CoA. Butanoyl-CoA + FAD <=> FADH2 + Crotonoyl-CoA (R01175, EC 1.3.3.6). Catalysed by acyl-CoA oxidase: POX1.
* (S)-3-Hydroxybutanoyl-CoA <=> Acetoacetyl-CoA. (S)-3-Hydroxybutanoyl-CoA + NADP+ <=> Acetoacetyl-CoA + NADPH + H+ (R01976, EC 1.1.1.157). Catalysed by 3-hydroxybutyryl-CoA dehydrogenase: AWJ20_5203.
* 2-Oxoglutarate => Succinyl-CoA. 2-Oxoglutarate + CoA + NAD+ <=> Succinyl-CoA + CO2 + NADH + H+ (R08549, EC 1.2.1.105). Catalysed by 2-oxoglutarate dehydrogenase E1 component: KGD1; dihydrolipoyl dehydrogenase: LPD1; 2-oxoglutarate dehydrogenase E2 component (dihydrolipoamide succinyltransferase): KGD2.
* alpha-D-Glucose 6-phosphate <=> beta-D-Fructose 6-phosphate (R02740, EC 5.3.1.9). Catalysed by glucose-6-phosphate isomerase: PGI1.
* L-Serine => Ammonia + Pyruvate. L-Serine <=> Pyruvate + Ammonia (R00220, EC 4.3.1.17, 4.3.1.19). Catalysed by threonine dehydratase: ILV1 (AWJ20_1948); L-serine/L-threonine ammonia-lyase: CHA1 (AWJ20_186), CHA1 (AWJ20_3241).
* Formate => CO2. Formate + NAD+ <=> H+ + CO2 + NADH (R00519, EC 1.17.1.9). Catalysed by formate dehydrogenase: FDH1 (AWJ20_33), FDH1 (AWJ20_599).
* D-Gluconic acid => 6-Phospho-D-gluconate. ATP + D-Gluconic acid <=> ADP + 6-Phospho-D-gluconate (R01737, EC 2.7.1.12). Catalysed by gluconokinase: AWJ20_4752.
* Formaldehyde => Formate. S-Formylglutathione + H2O <=> Formate + Glutathione (R00527, EC 3.1.2.12). Catalysed by S-formylglutathione hydrolase: AWJ20_4063.
* Formaldehyde => Formate. S-(Hydroxymethyl)glutathione + NAD+ <=> S-Formylglutathione + NADH + H+ (R06983, EC 1.1.1.284). Catalysed by S-(hydroxymethyl)glutathione dehydrogenase / alcohol dehydrogenase: SFA1 (AWJ20_4461).
* D-Glucono-1,5-lactone => D-Gluconic acid. D-Glucono-1,5-lactone + H2O <=> D-Gluconic acid (R01519, EC 3.1.1.17). Catalysed by gluconolactonase: AWJ20_2755, AWJ20_3546.

[Modules complete in this genome]
* Serine biosynthesis, glycerate-3P => serine (M00020)
* Formaldehyde assimilation, xylulose monophosphate pathway (M00344)
* Citrate cycle, first carbon oxidation, oxaloacetate => 2-oxoglutarate (M00010)
* Glyoxylate cycle (M00012)
* Glycolysis, core module involving three-carbon compounds (M00002)
* Pentose phosphate pathway (Pentose phosphate cycle) (M00004)
* PRPP biosynthesis, ribose-5P => PRPP (M00005)
* Pentose phosphate pathway, oxidative phase, glucose-6P => ribulose-5P (M00006)
* Glycolysis (Embden-Meyerhof pathway), glucose => pyruvate (M00001)
* Pentose phosphate pathway, non-oxidative phase, fructose-6P => ribose-5P (M00007)
* Malonate semialdehyde pathway, propanoyl-CoA => acetyl-CoA (M00013)
* Glycine cleavage system (M00621)
* Pyruvate oxidation, pyruvate => acetyl-CoA (M00307)
